Butanoate metabolism in Streptococcus mutans TCI 153
Subsystem of AGORA2 Streptococcus mutans TCI 153, a genome-scale metabolic model of Streptococcus mutans TCI 153, version 2.01. It holds 5 reactions and 9 genes.

1. acetolactate decarboxylase, EC 4.1.1.5
   (S)-2-Acetolactate + H+ -> (R)-Acetoin + CO2  (cytosol)
   Genes: K7M_RS0106550 or budA [WP_002263093.1]
   MetaNetX MNXR79588

2. acetoin dehydrogenase complex, EC 2.3.1.190
   (R)-Acetoin + CoA + NAD+ <-> Acetaldehyde + Acetyl-CoA + H+ + NADH  (cytosol)
   Genes: K7M_RS0100605 and K7M_RS0100610 and K7M_RS0100620 and K7M_RS0100615
   MetaNetX MNXR9077

3. R R butanediol dehydrogenase, EC 1.1.1.4
   R R 2 3 Butanediol + NAD+ <-> (R)-Acetoin + H+ + NADH  (cytosol)
   Genes: K7M_RS0106020
   MetaNetX MNXR79587

4. acyl-CoA dehydrogenase (butanoyl-CoA), EC 1.3.8.1
   crotonoyl-CoA(4-) + H+ + NADH <-> Butanoyl-CoA + NAD+  (cytosol)
   Genes: K7M_RS0104310
   MetaNetX MNXR410

5. succinate-semialdehyde dehydrogenase (NAD), reversible, EC 1.2.1.16, 1.2.1.24
   H2O + NAD+ + Succinic semialdehyde <-> 2 H+ + NADH + Succinate  (cytosol)
   Genes: K7M_RS0109565
   MetaNetX MNXR4909

Genes: K7M_RS0106550, budA, K7M_RS0104310, K7M_RS0100605, K7M_RS0100610, K7M_RS0100620, K7M_RS0100615, K7M_RS0106020, K7M_RS0109565